chlorophyll a biosynthesis II in an organism or community that the file does not name
Subsystem of sbicolor_3.1.1 (samseaver/RNASeq_Enzyme_Abundance), a genome-scale metabolic model of an organism or community that the file does not name. It holds 4 reactions and 2 genes.
The model file names no subsystems; reactions are grouped by the subsystem or pathway that their identifiers have in BiGG, VMH, KEGG or MetaCyc, so a group may be only a fragment of its pathway.

1. RXN-7663, EC 2.5.1.-
   H+ + Geranylgeranyl diphosphate + Chlorophyllide <-> PPi + GG-chl a  (stroma)
   Genes: Sobic.009G104700

2. RXN-7664, EC 1.3.1.-
   NADPH + H+ + GG-chl a -> NADP + dihydroGG-chl a  (stroma)
   Genes: Sobic.004G238500

3. RXN-7665, EC 1.3.1.-
   NADPH + H+ + dihydroGG-chl a -> NADP + tetrahydroGG-chl a  (stroma)
   Genes: Sobic.004G238500

4. RXN-7666, EC 1.3.1.-
   NADPH + H+ + tetrahydroGG-chl a <-> NADP + Chlorophyll a  (stroma)
   Genes: Sobic.004G238500

Genes: Sobic.009G104700, Sobic.004G238500